De Novo Triacylglycerol Biosynthesis TG(20:0/i-18:0/i-13:0) (SMP0159960, PW161629)

Organism: Bos taurus
Category: Metabolite Pathway / Metabolic
Propagated by homology from SMP0034262

Summary:
A triglyceride (TG, triacylglycerol, TAG, or triacylglyceride) is an ester derived from glycerol and three fatty acids. Triglycerides are the main constituents of body fat in humans and other animals, as well as vegetable fat. They are also present in the blood to enable the bidirectional transference of adipose fat and blood glucose from the liver, and are a major component of human skin oils. (Wikipedia) De novo biosynthesis of triglycerides is also known as the phosphatidic acid pathway, and it is mainly associated with the liver and adipose tissue. All membrane-localized enzymes are coloured dark green in the image. First, dihydroxyacetone phosphate (or glycerone phosphate) from glycolysis is used by the cytosolic enzyme glycerol-3-phosphate dehydrogenase [NAD(+)] to synthesize sn-glycerol 3-phosphate. Second, the mitochondrial outer membrane enzyme glycerol-3-phosphate acyltransferase esterifies an acyl-group to the sn-1 position of sn-glycerol 3-phosphate to form 1-acyl-sn-glycerol 3-phosphate (lysophosphatidic acid or LPA). The next three steps are localized to the endoplasmic reticulum membrane. The enzyme 1-acyl-sn-glycerol-3-phosphate acyltransferase converts LPA into phosphatidic acid (1,2-diacyl-sn-glycerol 3-phosphate) by esterifying an acyl-group to the sn-2 position of the glycerol backbone. Next, magnesium-dependent phosphatidate phosphatase catalyzes the conversion of phosphatidic acid into diacylglycerol. Last, the enzyme diacylglycerol O-acyltransferase synthesizes triacylglycerol from diacylglycerol and a fatty acyl-CoA.

Reactions among these elements:
1. Dihydroxyacetone phosphate + NADH => Glycerol 3-phosphate + NAD; catalyst: Glycerol-3-phosphate dehydrogenase [NAD(+)], cytoplasmic (GPD1)
2. Eicosanoyl-CoA + Glycerol 3-phosphate => Coenzyme A + LysoPA(20:0/0:0); catalyst: Glycerol-3-phosphate acyltransferase (GNPAT)
3. LysoPA(20:0/0:0) + Isooctadecanoyl-CoA => Coenzyme A + PA(20:0/i-18:0); catalyst: 1-Acyl-sn-glycerol-3-phosphate acyltransferase (AGPAT1)
4. PA(20:0/i-18:0) + Water => DG(20:0/i-18:0/0:0) + Phosphate; catalyst: Phosphatidate phosphatase
5. DG(20:0/i-18:0/0:0) + Isotridecanoyl-CoA => TG(20:0/i-18:0/i-13:0) + Coenzyme A; catalyst: Diacylglycerol O-acyltransferase

Proteins:
Glycerol-3-phosphate dehydrogenase [NAD(+)], cytoplasmic (GPD1, Q5EA88)

Metabolites:
Coenzyme A; DG(20:0/i-18:0/0:0); Dihydroxyacetone phosphate; Eicosanoyl-CoA; Glycerol 3-phosphate; Hydrogen Ion; Isooctadecanoyl-CoA; Isotridecanoyl-CoA; LysoPA(20:0/0:0); NAD; NADH; PA(20:0/i-18:0); Phosphate; TG(20:0/i-18:0/i-13:0); Water

References:
PMID 16305752, PMID 16276094, PMID 11860120, PMID 19393038, PMID 11827942, PMID 12077321